One subsystem of AGORA2 Escherichia coli 199900 1, a genome-scale metabolic model of Escherichia coli 199900 1, version 2.01: 4 reactions and 6 genes.

- Adenine + 5-Phospho-alpha-D-ribose 1-diphosphate => AMP + Diphosphate in the cytosol. Adenine Phosphoribosyltransferase (EC 2.4.2.7, 2.4.2.8), encoded by WP_000127356.1 or EC1999001_RS19280.
- Guanine + 5-Phospho-alpha-D-ribose 1-diphosphate => GMP + Diphosphate in the cytosol. Guanine Phosphoribosyltransferase (EC 2.4.2.22, 2.4.2.7, 2.4.2.8), encoded by EC1999001_RS21520 or EC1999001_RS20215.
- Hypoxanthine + 5-Phospho-alpha-D-ribose 1-diphosphate => IMP + Diphosphate in the cytosol. Hypoxanthine Phosphoribosyltransferase (Hypoxanthine) (EC 2.4.2.8), encoded by EC1999001_RS21520.
- 5-Phospho-alpha-D-ribose 1-diphosphate + uracil => Diphosphate + UMP in the cytosol. uracil phosphoribosyltransferase (EC 2.4.2.9), encoded by unknown gene and (EC1999001_RS10170 or WP_001295473.1).

Genes: WP_000127356.1, EC1999001_RS19280, EC1999001_RS21520, EC1999001_RS20215, EC1999001_RS10170, WP_001295473.1

Subsystem: Nucleotide salvage pathway